Alanine and aspartate metabolism in Mus musculus
Subsystem of Astrocyte with PAP GSMM (SchroederLabWSU/ecMMU1868-TPS), a genome-scale metabolic model of Mus musculus. It holds 19 reactions and 14 genes.

1. Alanine---glyoxylate aminotransferase (AGTim_EXP_1), EC 2.6.1.44
   L-Alanine [mitochondrion] + Glyoxylate [mitochondrion] + 0.352148 prot_B7ZP16 [cytoplasm] → Glycine [mitochondrion] + Pyruvate [mitochondrion]
   Genes: Agxt2
   Rhea 24248, 24249; KEGG R00369; MetaNetX MNXR95618

2. Alanine---glyoxylate aminotransferase (AGTim_EXP_2), EC 2.6.1.44
   L-Alanine [mitochondrion] + Glyoxylate [mitochondrion] + 74.5624 prot_E9PYH3 [cytoplasm] → Glycine [mitochondrion] + Pyruvate [mitochondrion]
   Genes: Etnppl
   Rhea 24248, 24249; KEGG R00369; MetaNetX MNXR95618

3. Alanine---glyoxylate aminotransferase, glyoxysome (AGTix), EC 2.6.1.44
   L-Alanine [peroxisome] + Glyoxylate [peroxisome] + 0.112861 prot_O35423 [cytoplasm] → Glycine [peroxisome] + Pyruvate [peroxisome]
   Genes: Agxt
   Rhea 24248, 24249; KEGG R00369; MetaNetX MNXR95618

4. L-asparaginase (mitochondrial) (ASNNm), EC 3.5.1.1, 3.5.1.38, 3.5.5.4
   L-Asparagine [mitochondrion] + H2O [mitochondrion] + 0.244315 prot_Q8C0M9 [cytoplasm] → L-Aspartate [mitochondrion] + Ammonium [mitochondrion]
   Genes: Asrgl1
   Rhea 21016, 21017; KEGG R00485; MetaNetX MNXR96056

5. Aspartate N-acetyltransferase, mitochondrial (ASPNATm), EC 2.3.1.17
   Acetyl Coenzyme A [mitochondrion] + L-Aspartate [mitochondrion] + 0.915963 prot_standard [cytoplasm] → N-Acetyl-L-Aspartate [mitochondrion] + CoA [mitochondrion] + H+ [mitochondrion]
   Rhea 14165, 14166; KEGG R00487; MetaNetX MNXR106554

6. Aspartate transaminase (ASPTAm), EC 2.6.1.1
   2-Oxoglutarate [mitochondrion] + L-Aspartate [mitochondrion] + 24.8485 prot_P05202 [cytoplasm] → L-Glutamate [mitochondrion] + Oxaloacetate [mitochondrion]
   Genes: Got2
   Rhea 21824, 21825; KEGG R00355; MetaNetX MNXR96079

7. Aspartate transaminase (reversible) (ASPTAm_REV), EC 2.6.1.1
   L-Glutamate [mitochondrion] + Oxaloacetate [mitochondrion] + 3.57873 prot_P05202 [cytoplasm] → 2-Oxoglutarate [mitochondrion] + L-Aspartate [mitochondrion]
   Genes: Got2
   Rhea 21824, 21825; KEGG R00355; MetaNetX MNXR96079

8. D-aspartate oxidase, peroxisomal (DASPO1p), EC 1.4.3.1, 1.4.3.15
   D-Aspartate [peroxisome] + H2O [peroxisome] + Oxygen [peroxisome] + 6.98736 prot_A0A1L1SS55 [cytoplasm] → Hydrogen Peroxide [peroxisome] + Ammonium [peroxisome] + Oxaloacetate [peroxisome]
   Genes: Ddo
   Rhea 12512, 12513; KEGG R00359; MetaNetX MNXR97153

9. N-Acetyl-L-aspartate amidohydrolase (NACASPAH_EXP_1), EC 3.5.1.14, 3.5.1.15
   N-Acetyl-L-Aspartate + H2O + 0.138439 prot_B0QZP3 → Acetate + L-Aspartate  (cytoplasm)
   Genes: Aspa
   KEGG R00488; MetaNetX MNXR106555

10. Argininosuccinate synthase (ARGSS), EC 6.3.4.5
   L-Aspartate + ATP + L-Citrulline + 3.20139 prot_P16460 → AMP + L-Arginosuccinic Acid + H+ + Diphosphate  (cytoplasm)
   Genes: Ass1
   Rhea 10932, 10933; KEGG R01954; MetaNetX MNXR138060

11. Argininosuccinate lyase (ARGSL), EC 4.3.2.1
   L-Arginosuccinic Acid + 0.237343 prot_E0CY49 → L-Arginine + Fumarate  (cytoplasm)
   Genes: Asl
   Rhea 24020, 24021; KEGG R01086; MetaNetX MNXR138059

12. Argininosuccinate lyase (reversible) (ARGSL_REV), EC 4.3.2.1
   L-Arginine + Fumarate + 0.237343 prot_E0CY49 → L-Arginosuccinic Acid  (cytoplasm)
   Genes: Asl
   Rhea 24020, 24021; KEGG R01086; MetaNetX MNXR138059

13. Asparagine synthase (glutamine-hydrolysing) (ASNS1), EC 6.3.5.4
   L-Aspartate + ATP + L-Glutamine + H2O + 2.94307 prot_Q3TIA9 → AMP + L-Asparagine + L-Glutamate + H+ + Diphosphate  (cytoplasm)
   Genes: Asns
   Rhea 12228, 12229; KEGG R00578; MetaNetX MNXR96059

14. L-asparaginase (ASNN), EC 3.5.1.1, 3.5.1.38, 3.5.5.4
   L-Asparagine + H2O + 0.436061 prot_A0JNU3 → L-Aspartate + Ammonium  (cytoplasm)
   Genes: Aspg
   Rhea 21016, 21017; KEGG R00485; MetaNetX MNXR96056

15. Aspartate transaminase (ASPTA), EC 2.6.1.1
   2-Oxoglutarate + L-Aspartate + 0.0364962 prot_P05201 → L-Glutamate + Oxaloacetate  (cytoplasm)
   Genes: Got1
   Rhea 21824, 21825; KEGG R00355; MetaNetX MNXR96079

16. Aspartate transaminase (reversible) (ASPTA_REV), EC 2.6.1.1
   L-Glutamate + Oxaloacetate + 0.0191741 prot_P05201 → 2-Oxoglutarate + L-Aspartate  (cytoplasm)
   Genes: Got1
   Rhea 21824, 21825; KEGG R00355; MetaNetX MNXR96079

17. N-Acetyl-L-aspartate amidohydrolase (NACASPAH_EXP_2), EC 3.5.1.14, 3.5.1.15
   N-Acetyl-L-Aspartate + H2O + 1.74734 prot_A0A494B9B0 → Acetate + L-Aspartate  (cytoplasm)
   Genes: Acy3
   KEGG R00488; MetaNetX MNXR106555

18. Alanine racemase (ALAR), EC 5.1.1.1
   L-Alanine + 0.0798176 prot_Q6P8V7 → D-Alanine  (cytoplasm)
   Genes: Plpbp
   Rhea 20249, 20250; KEGG R00401; MetaNetX MNXR95693

19. Alanine racemase (reversible) (ALAR_REV), EC 5.1.1.1
   D-Alanine + 0.0798176 prot_Q6P8V7 → L-Alanine  (cytoplasm)
   Genes: Plpbp
   Rhea 20249, 20250; KEGG R00401; MetaNetX MNXR95693

Genes: Agxt2, Etnppl, Agxt, Plpbp, Asl, Ass1, Aspg, Asrgl1, Asns, Got1, Got2, Ddo, Aspa, Acy3